linoleate biosynthesis II (animals) in an organism or community that the file does not name
Subsystem of Clostridium_sp_M62 (aitorres2/Analysis-of-Metabolic-Interactions-in-a-Synthetic-Consortium-Including-Butyrogenic-Gut-Microbes), a genome-scale metabolic model of an organism or community that the file does not name. It holds 33 reactions.

1. Butanoate:CoA ligase (AMP-forming) (rxn00873_c0), EC 6.2.1.3
   ATP + CoA + Butyrate → PPi + H+ + AMP + Butyryl-CoA  (cytosol)

2. Palmitate:CoA ligase (AMP-forming) (rxn00947_c0), EC 6.2.1.3
   ATP + CoA + Palmitate → PPi + H+ + AMP + Palmitoyl-CoA  (cytosol)

3. FACOAL140(ISO) (rxn05247_c0), EC 6.2.1.3
   ATP + CoA + fa1 → PPi + AMP + fa1coa  (cytosol)

4. FACOAL150(anteiso) (rxn05248_c0), EC 6.2.1.3
   ATP + CoA + fa4 → PPi + AMP + fa4coa  (cytosol)

5. FACOAL150(ISO) (rxn05249_c0), EC 6.2.1.3
   ATP + CoA + fa3 → PPi + AMP + fa3coa  (cytosol)

6. FACOAL160(ISO) (rxn05250_c0), EC 6.2.1.3
   ATP + CoA + fa6 → PPi + AMP + fa6coa  (cytosol)

7. FACOAL170(anteiso) (rxn05251_c0), EC 6.2.1.3
   ATP + CoA + fa12 → PPi + AMP + fa12coa  (cytosol)

8. FACOAL170(ISO) (rxn05252_c0), EC 6.2.1.3
   ATP + CoA + fa11 → PPi + AMP + fa11coa  (cytosol)

9. acyl-coenzyme A ligase (rxn05736_c0), EC 6.2.1.3
   ATP + CoA + Myristic acid → PPi + H+ + AMP + Myristoyl-CoA  (cytosol)

10. fatty-acid-CoA ligase (decanoate transport via vectoral Co-A coupling) (rxn08448_c0), EC 6.2.1.3
   ATP [cytosol] + CoA [cytosol] + H+ [extracellular space] + Decanoate [extracellular space] → PPi [cytosol] + 2 H+ [cytosol] + AMP [cytosol] + Decanoyl-CoA [cytosol]

11. fatty-acid-CoA ligase (dodecanoate transport via vectoral Co-A coupling) (rxn08449_c0), EC 6.2.1.3
   ATP [cytosol] + CoA [cytosol] + H+ [extracellular space] + ddca [extracellular space] → PPi [cytosol] + 2 H+ [cytosol] + AMP [cytosol] + Lauroyl-CoA [cytosol]

12. fatty-acid-CoA ligase (tetradecanoate transport via vectoral Co-A coupling) (rxn08450_c0), EC 6.2.1.3
   ATP [cytosol] + CoA [cytosol] + H+ [extracellular space] + Myristic acid [extracellular space] → PPi [cytosol] + 2 H+ [cytosol] + AMP [cytosol] + Myristoyl-CoA [cytosol]

13. fatty-acid-CoA ligase (tetradecenoate transport via vectoral Co-A coupling) (rxn08451_c0), EC 6.2.1.3
   ATP [cytosol] + CoA [cytosol] + H+ [extracellular space] + tetradecenoate [extracellular space] → PPi [cytosol] + H+ [cytosol] + AMP [cytosol] + Tetradecenoyl-CoA [cytosol]

14. fatty-acid-CoA ligase (hexadecanoate transport via vectoral Co-A coupling) (rxn08452_c0), EC 6.2.1.3
   ATP [cytosol] + CoA [cytosol] + H+ [extracellular space] + Palmitate [extracellular space] → PPi [cytosol] + 2 H+ [cytosol] + AMP [cytosol] + Palmitoyl-CoA [cytosol]

15. fatty-acid-CoA ligase (hexadecenoate transport via vectoral Co-A coupling) (rxn08453_c0), EC 6.2.1.3
   ATP [cytosol] + CoA [cytosol] + H+ [extracellular space] + hexadecenoate [extracellular space] → PPi [cytosol] + H+ [cytosol] + AMP [cytosol] + Hexadecenoyl-CoA [cytosol]

16. fatty-acid-CoA ligase (octadecanoate transport via vectoral Co-A coupling) (rxn08454_c0), EC 6.2.1.3
   ATP [cytosol] + CoA [cytosol] + H+ [extracellular space] + ocdca [extracellular space] → PPi [cytosol] + 2 H+ [cytosol] + AMP [cytosol] + strcoa [cytosol]

17. fatty-acid-CoA ligase (octadecenoate transport via vectoral Co-A coupling) (rxn08455_c0), EC 6.2.1.3
   ATP [cytosol] + CoA [cytosol] + H+ [extracellular space] + octadecenoate [extracellular space] → PPi [cytosol] + H+ [cytosol] + AMP [cytosol] + Octadecenoyl-CoA [cytosol]

18. fatty-acid-CoA ligase (hexanoate transport via vectoral Co-A coupling) (rxn08456_c0), EC 6.2.1.3
   ATP [cytosol] + CoA [cytosol] + H+ [extracellular space] + Hexanoate [extracellular space] → PPi [cytosol] + 2 H+ [cytosol] + AMP [cytosol] + Hexanoyl-CoA [cytosol]

19. fatty-acid-CoA ligase (octanoate transport via vectoral Co-A coupling) (rxn08457_c0), EC 6.2.1.3
   ATP [cytosol] + CoA [cytosol] + H+ [extracellular space] + octanoate [extracellular space] → PPi [cytosol] + 2 H+ [cytosol] + AMP [cytosol] + Octanoyl-CoA [cytosol]

20. octanoyl-CoA ligase (rxn09444_c0), EC 6.2.1.3
   ATP + CoA + octanoate → PPi + H+ + AMP + Octanoyl-CoA  (cytosol)

21. fatty-acid--CoA ligase (octadecynoate) (rxn09447_c0), EC 6.2.1.3
   ATP + CoA + octadecynoate → PPi + AMP + Octadecynoyl-CoA  (cytosol)

22. acyl-coenzyme A ligase (rxn09449_c0), EC 6.2.1.3
   ATP + CoA + ocdca → PPi + H+ + AMP + strcoa  (cytosol)

23. acyl-coenzyme A ligase (rxn09452_c0), EC 6.2.1.3
   ATP + CoA + ddca → PPi + H+ + AMP + Lauroyl-CoA  (cytosol)

24. fatty-acid--CoA ligase (decanoate), peroxisomal (rxn09453_c0), EC 6.2.1.3
   ATP + CoA + Decanoate → PPi + H+ + AMP + Decanoyl-CoA  (cytosol)

25. fatty-acid--CoA ligase (Iso-C16:1) (rxn10019_c0), EC 6.2.1.3
   ATP + CoA + Fatty acid (Iso-C16:1) ⇌ PPi + H+ + AMP + Iso-C16:1 CoA  (cytosol)

26. fatty-acid--CoA ligase (anteiso-C17:1) (rxn10020_c0), EC 6.2.1.3
   ATP + CoA + Fatty acid (Anteiso-C17:1) ⇌ PPi + H+ + AMP + Anteiso-C17:1 CoA  (cytosol)

27. fatty-acid--CoA ligase (Iso-C17:1) (rxn10021_c0), EC 6.2.1.3
   ATP + CoA + Fatty acid (Iso-C17:1) ⇌ PPi + H+ + AMP + Iso-C17:1 CoA  (cytosol)

28. fatty-acid--CoA ligase (Iso-C14:0) (rxn10404_c0), EC 6.2.1.3
   ATP + CoA + fa1 → PPi + AMP + Iso-C14:0 CoA  (cytosol)

29. fatty-acid--CoA ligase (anteiso-C15:0) (rxn10405_c0), EC 6.2.1.3
   ATP + CoA + fa4 → PPi + AMP + Anteiso-C15:0 CoA  (cytosol)

30. fatty-acid--CoA ligase (Iso-C15:0) (rxn10406_c0), EC 6.2.1.3
   ATP + CoA + fa3 → PPi + AMP + Iso-C15:0 CoA  (cytosol)

31. fatty-acid--CoA ligase (Iso-C16:0) (rxn10407_c0), EC 6.2.1.3
   ATP + CoA + fa6 → PPi + AMP + Iso-C16:0 CoA  (cytosol)

32. fatty-acid--CoA ligase (Iso-C17:0) (rxn10409_c0), EC 6.2.1.3
   ATP + CoA + fa11 → PPi + AMP + Iso-C17:0 CoA  (cytosol)

33. acyl coa transferase (c18:1(c9)) (rxn12282_c0), EC 6.2.1.3
   ATP + CoA + Oleate → PPi + H+ + AMP + cis-octadec-9-enoyl-coa  (cytosol)